AGORA2 Lactobacillus plantarum subsp plantarum NC8: Citric acid cycle
Organism: Lactobacillus plantarum subsp plantarum NC8
7 reactions and 14 genes.
Reactions are grouped by the subsystem they have in other AGORA2 strains.

1. Citrate Lyase (CITL), EC 4.1.3.6
   Citrate -> Acetate + Oxaloacetate  (cytoplasm)
   Genes: NC8_RS07560 or NC8_RS07565 or NC8_RS07555
   Rhea 10763; KEGG R00362; MetaNetX MNXR96731

2. ITP oxaloacetate carboxy lyase adding ITP phosphoenolpyruvate forming, irreversible (OAACLi)
   ITP(3-) + Oxaloacetate -> CO2 + IDP(3-) + Phosphoenolpyruvate  (cytoplasm)
   Genes: NC8_RS09575

3. phosphoenolpyruvate carboxykinase (PPCK), EC 4.1.1.49
   ATP + Oxaloacetate -> ADP + CO2 + Phosphoenolpyruvate  (cytoplasm)
   Genes: 1036177.3.366_20.peg

4. fumarate reductase (FRD7), EC 1.3.99.1
   Fumarate + Ubiquinol-8 -> Ubiquinone-8 + Succinate  (cytoplasm)

5. succinate dehydrogenase (SUCD1), EC 1.3.5.2
   FAD + Succinate <-> FADH2 + Fumarate  (cytoplasm)
   Genes: NC8_RS00685 or NC8_RS02050 or NC8_RS03165 or NC8_RS08870 or NC8_RS07575 or NC8_RS06940
   MetaNetX MNXR82874

6. Fumarase (FUM), EC 4.2.1.2
   Fumarate + H2O <-> L-malate  (cytoplasm)
   Genes: 1036177.3.1558_36.peg
   Rhea 12463; KEGG R01082; MetaNetX MNXR99705

7. malic enzyme (NAD) (ME1), EC 1.1.1.38
   L-malate + NAD+ -> CO2 + NADH + Pyruvate  (cytoplasm)
   Genes: NC8_RS07595 or WP_003644115.1
   MetaNetX MNXR3470